One subsystem of AGORA2 Streptococcus pneumoniae GA16242, a genome-scale metabolic model of Streptococcus pneumoniae GA16242, version 2.01: 3 reactions and 4 genes.

1. prephenate dehydrogenase, EC 1.3.1.12
   NAD+ + Prephenate => 3-(4-hydroxyphenyl)pyruvate + CO2 + NADH  (cytosol)
   Genes: 760780.3.1311_15.peg

2. Tyrosine Transaminase, EC 2.6.1.1, 2.6.1.5, 2.6.1.57, 2.6.1.9
   2-Oxoglutarate + L-tyrosine <=> 3-(4-hydroxyphenyl)pyruvate + L-glutamate  (cytosol)
   Genes: 760780.3.1481_21.peg or 760780.3.50_18.peg

3. PrephenateNADP+ oxidoreductase(decarboxylating), EC 1.3.1.13
   NADP+ + Prephenate => 3-(4-hydroxyphenyl)pyruvate + CO2 + NADPH  (cytosol)
   Genes: SPAR39_RS09355

Genes: 760780.3.1311_15.peg, SPAR39_RS09355, 760780.3.1481_21.peg, 760780.3.50_18.peg

Subsystem: Tyrosine metabolism